A KEGG organism pathway
Organism: Streptococcus suis ST1 (serotype 1) (Prokaryotes > Bacteria > Bacilli > Streptococcus)
Genes are placed on KEGG's reference pathway by orthology. The organism may not use every step.

Reaction sequence 1
Step 1: Acetyl-CoA <=> Acetyl phosphate. Acetyl-CoA + Orthophosphate <=> CoA + Acetyl phosphate (R00230, EC 2.3.1.8). Catalysed by phosphate acetyltransferase: eutD (SSUST1_0884).
Step 2: Acetyl phosphate <=> Acetate. ATP + Acetate <=> ADP + Acetyl phosphate (R00315, EC 2.7.2.1). Catalysed by acetate kinase: ackA (SSUST1_0147).

Further reactions
  Acetyl-CoA => Malonyl-CoA. ATP + Acetyl-CoA + HCO3- <=> ADP + Orthophosphate + Malonyl-CoA (R00742, EC 6.4.1.2). Catalysed by acetyl-CoA carboxylase, biotin carboxylase subunit: accC (SSUST1_1680); acetyl-CoA carboxylase carboxyl transferase subunit alpha: accA (SSUST1_1678); acetyl-CoA carboxylase carboxyl transferase subunit beta: accD (SSUST1_1679); acetyl-CoA carboxylase biotin carboxyl carrier protein: fabE (SSUST1_1682).
  Acetoacetyl-CoA => Acetyl-CoA. 2 Acetyl-CoA <=> CoA + Acetoacetyl-CoA (R00238, EC 2.3.1.9). Catalysed by acetyl-CoA C-acetyltransferase: SSUST1_1519.
  Phosphoenolpyruvate => Oxaloacetate. Orthophosphate + Oxaloacetate <=> H2O + Phosphoenolpyruvate + CO2 (R00345, EC 4.1.1.31). Catalysed by phosphoenolpyruvate carboxylase: SSUST1_0528.
  2-Oxoglutarate => Isocitrate. Isocitrate + NADP+ <=> 2-Oxoglutarate + CO2 + NADPH + H+ (R00267, EC 1.1.1.42). Catalysed by isocitrate dehydrogenase: SSUST1_0759.
  Isocitrate => cis-Aconitate. Isocitrate <=> cis-Aconitate + H2O (R01900, EC 4.2.1.3). Catalysed by aconitate hydratase: acnA (SSUST1_0755).
  cis-Aconitate => Citrate. Citrate <=> cis-Aconitate + H2O (R01325, EC 4.2.1.3). Catalysed by aconitate hydratase: acnA.
  Formate + Tetrahydrofolate => 10-Formyltetrahydrofolate. Tetrahydrofolate + Formate + ATP <=> ADP + Orthophosphate + 10-Formyltetrahydrofolate (R00943, EC 6.3.4.3). Catalysed by formate--tetrahydrofolate ligase: fhs (SSUST1_1126).
  10-Formyltetrahydrofolate => 5,10-Methenyltetrahydrofolate. 5,10-Methenyltetrahydrofolate + H2O <=> 10-Formyltetrahydrofolate + H+ (R01655, EC 3.5.4.9). Catalysed by methylenetetrahydrofolate dehydrogenase (NADP+) / methenyltetrahydrofolate cyclohydrolase: folD (SSUST1_0497).
  5,10-Methenyltetrahydrofolate => 5,10-Methylenetetrahydrofolate. 5,10-Methylenetetrahydrofolate + NADP+ <=> 5,10-Methenyltetrahydrofolate + NADPH (R01220, EC 1.5.1.5). Catalysed by methylenetetrahydrofolate dehydrogenase (NADP+) / methenyltetrahydrofolate cyclohydrolase: folD.
  5,10-Methylenetetrahydrofolate => 5-Methyltetrahydrofolate. 5-Methyltetrahydrofolate + NAD+ <=> 5,10-Methylenetetrahydrofolate + NADH + H+ (R07168, EC 1.5.1.54). Catalysed by methylenetetrahydrofolate reductase (NADH): metF (SSUST1_1660).

The pathway described above: Carbon fixation pathways in prokaryotes - Streptococcus suis ST1 (serotype 1)
KEGG pathway srp00720
Class: Metabolism > Energy metabolism

Carbon fixation is an important pathway for autotrophs living in various environments. Plants and cyanobacteria fix CO2 as organic compounds using solar energy mainly by the reductive pentose phosphate cycle (also called Calvin cycle, Calvin-Benson cycle, or Calvin-Benson-Bassham cycle). There are, at least, five additional carbon fixation pathways known to exist in autotrophic bacteria and archaea, which differ in reducing compounds, energy source, and oxygen sensitivity of enzymes. (i) The reductive citric acid cycle (Arnon-Buchanan cycle) is found in microaerophiles and anaerobes, such as green sulfur bacteria. In one complete turn of this cycle, four molecules of CO2 are fixed by the enzymes that are sensitive to oxygen, resulting in the production of one molecule of oxaloacetate, which is itself an intermediate of the cycle. (ii) The reductive acetyl-CoA pathway (Wood-Ljungdahl pathway) is found in strictly anaerobic bacteria and archaea (Proteobacteria, Planctomycetes, Spirochaetes, and Euryarchaeota), some of which are methane-forming. A bifunctional enzyme, carbon monoxide dehydrogenase/acetyl-CoA synthase, catalyzes the reactions from CO2 to CO and from CO2 to a methyl group, and then to generate acetyl-CoA. (iii) The 3-hydroxypropionate bicycle is found in some green non-sulphur bacteria of the family Chloroflexaceae. In one complete turn of this bicycle, three molecules of bicarbonate are converted into one molecule of pyruvate. In addition, this bicycle provides the secondary benefit of useful intermediates for biosynthesis: acetyl-CoA, glyoxylate, and succinyl-CoA. (iv) The hydroxypropionate-hydroxybutyrate cycle is found in aerobic Crenarchaeota, Acidianus, Metallosphaera, and Sulfolobales. Some of the intermediates and the carboxylation reactions are the same as in the 3-hydroxypropionate bicycle. One complete turn of this cycle generates two molecules of acetyl-CoA, one of which is reutilized in the the cycle and the other is removed for cell material biosynthesis. (v) The dicarboxylate-hydroxybutyrate cycle was named after its intermediates: succinate (a kind of dicarboxylate) and hydroxybutyrate. This cycle has been found only in Ignicoccus hospitals, a strictly anaerobic hyperthermophilic archaea. Recent genome study suggests that this cycle may exist in Desulfurococcales (to which Ignicoccus belongs) and Thermoproteales (a taxon close to the origin of archaea). The first half of the cycle, from acetyl-CoA to succinate-CoA, corresponds to the reductive citric acid cycle and the latter half of the cycle, from succinate-CoA to two molecules of acetyl-CoA, corresponds to the hydroxypropionate-hydroxybutyrate cycle.

Modules complete in this genome
  Phosphate acetyltransferase-acetate kinase pathway, acetyl-CoA => acetate (M00579)
